Carbon metabolism - Marivivens sp. JLT3646
KEGG pathway don01200
Organism: Marivivens sp. JLT3646 (Prokaryotes > Bacteria > Alphaproteobacteria > Marivivens)
Derived from the reference map by orthology, which does not show that the pathway is active here.
Class: Pathway map

Ethylmalonyl pathway (module M00373, complete in this genome):
(1) Acetyl-CoA <=> Acetoacetyl-CoA. 2 Acetyl-CoA <=> CoA + Acetoacetyl-CoA (R00238, EC 2.3.1.9). Catalysed by acetyl-CoA C-acetyltransferase: BSK21_01795, BSK21_04065, BSK21_05865, BSK21_09265, BSK21_13160, BSK21_15095, BSK21_15340.
(2) Acetoacetyl-CoA <=> (R)-3-Hydroxybutanoyl-CoA. (R)-3-Hydroxybutanoyl-CoA + NADP+ <=> Acetoacetyl-CoA + NADPH + H+ (R01977, EC 1.1.1.36). Catalysed by acetoacetyl-CoA reductase: BSK21_01800.
(3) (R)-3-Hydroxybutanoyl-CoA <=> Crotonoyl-CoA. (R)-3-Hydroxybutanoyl-CoA <=> Crotonoyl-CoA + H2O (R03027, EC 4.2.1.55). Catalysed by 3-hydroxybutyryl-CoA dehydratase: BSK21_10585.
(4) Crotonoyl-CoA => (2S)-Ethylmalonyl-CoA. (2S)-Ethylmalonyl-CoA + NADP+ <=> Crotonoyl-CoA + CO2 + NADPH + H+ (R09291, EC 1.3.1.85). Catalysed by crotonyl-CoA carboxylase/reductase: BSK21_00885.
(5) (2S)-Ethylmalonyl-CoA <=> (2R)-Ethylmalonyl-CoA (R09979, EC 5.1.99.1). Catalysed by methylmalonyl-CoA/ethylmalonyl-CoA epimerase: BSK21_12085.
(6) (2R)-Ethylmalonyl-CoA <=> (2S)-Methylsuccinyl-CoA (R09292, EC 5.4.99.63). Catalysed by ethylmalonyl-CoA mutase: BSK21_00875.
(7) (2S)-Methylsuccinyl-CoA => 2-Methylfumaryl-CoA. (2S)-Methylsuccinyl-CoA + Electron-transferring flavoprotein <=> 2-Methylfumaryl-CoA + Reduced electron-transferring flavoprotein (R09293, EC 1.3.8.12). Catalysed by (2S)-methylsuccinyl-CoA dehydrogenase: BSK21_01045.
(8) 2-Methylfumaryl-CoA <=> L-erythro-3-Methylmalyl-CoA. L-erythro-3-Methylmalyl-CoA <=> 2-Methylfumaryl-CoA + H2O (R05076, EC 4.2.1.148). Catalysed by 2-methylfumaryl-CoA hydratase: BSK21_11425.
(9) L-erythro-3-Methylmalyl-CoA <=> Propanoyl-CoA + Glyoxylate. Propanoyl-CoA + Glyoxylate <=> L-erythro-3-Methylmalyl-CoA (R00934, EC 4.1.3.24). Catalysed by malyl-CoA/(S)-citramalyl-CoA lyase: BSK21_02035.
(10) Glyoxylate <=> L-Malyl-CoA. L-Malyl-CoA <=> Acetyl-CoA + Glyoxylate (R00473, EC 4.1.3.24). Catalysed by malyl-CoA/(S)-citramalyl-CoA lyase: BSK21_02035.
(11) L-Malyl-CoA => (S)-Malate. L-Malyl-CoA + H2O <=> (S)-Malate + CoA (R10612, EC 3.1.2.30). Catalysed by (3S)-malyl-CoA thioesterase: BSK21_11440.
(12) From the product of step 9: Propanoyl-CoA => (S)-Methylmalonyl-CoA. ATP + Propanoyl-CoA + HCO3- <=> ADP + Orthophosphate + (S)-Methylmalonyl-CoA (R01859, EC 6.4.1.3). Catalysed by propionyl-CoA carboxylase alpha subunit: BSK21_08375; propionyl-CoA carboxylase beta subunit: BSK21_08400.
(13) (S)-Methylmalonyl-CoA => (R)-Methylmalonyl-CoA. (R)-Methylmalonyl-CoA <=> (S)-Methylmalonyl-CoA (R02765, EC 5.1.99.1). Catalysed by methylmalonyl-CoA/ethylmalonyl-CoA epimerase: BSK21_12085.
(14) (R)-Methylmalonyl-CoA <=> Succinyl-CoA (R00833, EC 5.4.99.2). Catalysed by methylmalonyl-CoA mutase: BSK21_08360.

Pentose phosphate pathway (Pentose phosphate cycle) (module M00004, complete in this genome):
(1) beta-D-Glucose 6-phosphate => D-Glucono-1,5-lactone 6-phosphate. beta-D-Glucose 6-phosphate + NADP+ <=> D-Glucono-1,5-lactone 6-phosphate + NADPH + H+ (R02736, EC 1.1.1.363, 1.1.1.49). Catalysed by glucose-6-phosphate 1-dehydrogenase: BSK21_06235. Alternatively: beta-D-Glucose 6-phosphate + NAD+ <=> D-Glucono-1,5-lactone 6-phosphate + NADH + H+ (R10907, EC 1.1.1.363). Catalysed by glucose-6-phosphate 1-dehydrogenase: BSK21_06235.
(2) D-Glucono-1,5-lactone 6-phosphate => 6-Phospho-D-gluconate. D-Glucono-1,5-lactone 6-phosphate + H2O <=> 6-Phospho-D-gluconate (R02035, EC 3.1.1.31). Catalysed by 6-phosphogluconolactonase: BSK21_06240.
(3) 6-Phospho-D-gluconate => D-Ribulose 5-phosphate. 6-Phospho-D-gluconate + NADP+ <=> D-Ribulose 5-phosphate + CO2 + NADPH + H+ (R01528, EC 1.1.1.44). Catalysed by 6-phosphogluconate dehydrogenase: BSK21_11960. Alternatively: 6-Phospho-D-gluconate + NAD+ <=> D-Ribulose 5-phosphate + CO2 + NADH + H+ (R10221, EC 1.1.1.343). Catalysed by 6-phosphogluconate dehydrogenase: BSK21_11960.
(4) D-Ribulose 5-phosphate <=> D-Xylulose 5-phosphate (R01529, EC 5.1.3.1). Catalysed by ribulose-phosphate 3-epimerase: BSK21_03005.
(5) From the product of step 3: D-Ribulose 5-phosphate <=> D-Ribose 5-phosphate. D-Ribose 5-phosphate <=> D-Ribulose 5-phosphate (R01056, EC 5.3.1.6). Catalysed by ribose 5-phosphate isomerase A: BSK21_02775; ribose 5-phosphate isomerase B: BSK21_07455.
(6) D-Ribose 5-phosphate + D-Xylulose 5-phosphate <=> Sedoheptulose 7-phosphate + D-Glyceraldehyde 3-phosphate. Sedoheptulose 7-phosphate + D-Glyceraldehyde 3-phosphate <=> D-Ribose 5-phosphate + D-Xylulose 5-phosphate (R01641, EC 2.2.1.1). Catalysed by transketolase: BSK21_07600, BSK21_15615.
(7) Sedoheptulose 7-phosphate + D-Glyceraldehyde 3-phosphate <=> D-Erythrose 4-phosphate + D-Fructose 6-phosphate (R08575, EC 2.2.1.2). Catalysed by transaldolase: BSK21_08810, BSK21_15620.
(8) D-Erythrose 4-phosphate + D-Xylulose 5-phosphate <=> D-Fructose 6-phosphate + D-Glyceraldehyde 3-phosphate. D-Fructose 6-phosphate + D-Glyceraldehyde 3-phosphate <=> D-Erythrose 4-phosphate + D-Xylulose 5-phosphate (R01067, EC 2.2.1.1). Catalysed by transketolase: BSK21_07600, BSK21_15615.
(9) D-Fructose 6-phosphate <=> alpha-D-Glucose 6-phosphate. alpha-D-Glucose 6-phosphate <=> D-Fructose 6-phosphate (R13199, EC 5.3.1.9). Catalysed by glucose-6-phosphate isomerase: BSK21_06245.
(10) alpha-D-Glucose 6-phosphate <=> beta-D-Glucose 6-phosphate (R02739, EC 5.3.1.9). Catalysed by glucose-6-phosphate isomerase: BSK21_06245.

Glycolysis (Embden-Meyerhof pathway), glucose => pyruvate (module M00001, complete in this genome):
(1) alpha-D-Glucose => alpha-D-Glucose 6-phosphate. ATP + alpha-D-Glucose <=> ADP + alpha-D-Glucose 6-phosphate (R01786, EC 2.7.1.2). Catalysed by glucokinase: BSK21_06885.
(2) alpha-D-Glucose 6-phosphate <=> D-Fructose 6-phosphate. Reaction R13199 (BSK21_06245), as in step 9 of module M00004.
(3) D-Fructose 6-phosphate => D-Fructose 1,6-bisphosphate. ATP + D-Fructose 6-phosphate <=> ADP + D-Fructose 1,6-bisphosphate (R00756, EC 2.7.1.11). Catalysed by 6-phosphofructokinase 2: BSK21_02620.
(4) D-Fructose 1,6-bisphosphate <=> Glycerone phosphate + D-Glyceraldehyde 3-phosphate (R01068, EC 4.1.2.13). Catalysed by fructose-bisphosphate aldolase, class I: BSK21_07635; fructose-bisphosphate aldolase, class II: BSK21_15000.
(5) Glycerone phosphate <=> D-Glyceraldehyde 3-phosphate. D-Glyceraldehyde 3-phosphate <=> Glycerone phosphate (R01015, EC 5.3.1.1). Catalysed by triosephosphate isomerase (TIM): BSK21_05555.
(6) D-Glyceraldehyde 3-phosphate <=> 3-Phospho-D-glyceroyl phosphate. D-Glyceraldehyde 3-phosphate + Orthophosphate + NAD+ <=> 3-Phospho-D-glyceroyl phosphate + NADH + H+ (R01061, EC 1.2.1.12). Catalysed by glyceraldehyde 3-phosphate dehydrogenase (phosphorylating): BSK21_07610, BSK21_07615.
(7) 3-Phospho-D-glyceroyl phosphate <=> 3-Phospho-D-glycerate. ATP + 3-Phospho-D-glycerate <=> ADP + 3-Phospho-D-glyceroyl phosphate (R01512, EC 2.7.2.3). Catalysed by phosphoglycerate kinase: BSK21_07630.
(8) 3-Phospho-D-glycerate <=> 2-Phospho-D-glycerate. 2-Phospho-D-glycerate <=> 3-Phospho-D-glycerate (R01518, EC 5.4.2.12). Catalysed by 2,3-bisphosphoglycerate-independent phosphoglycerate mutase: BSK21_13055.
(9) 2-Phospho-D-glycerate <=> Phosphoenolpyruvate. 2-Phospho-D-glycerate <=> Phosphoenolpyruvate + H2O (R00658, EC 4.2.1.11). Catalysed by enolase 1/2/3: BSK21_06160.
(10) Phosphoenolpyruvate => Pyruvate. ATP + Pyruvate <=> ADP + Phosphoenolpyruvate (R00200, EC 2.7.1.40). Catalysed by pyruvate kinase: BSK21_02055.

Citrate cycle (TCA cycle, Krebs cycle) (module M00009, complete in this genome):
(1) Acetyl-CoA + Oxaloacetate <=> Citrate. Citrate + CoA <=> Acetyl-CoA + H2O + Oxaloacetate (R00351, EC 2.3.3.1). Catalysed by citrate synthase: BSK21_07505.
(2) Citrate => Isocitrate. Citrate <=> cis-Aconitate + H2O (R01325, EC 4.2.1.3). Catalysed by aconitate hydratase 2 / 2-methylisocitrate dehydratase: BSK21_05995. Then: Isocitrate <=> cis-Aconitate + H2O (R01900, EC 4.2.1.3). Catalysed by aconitate hydratase 2 / 2-methylisocitrate dehydratase: BSK21_05995. Alternatively: Citrate <=> Isocitrate (R01324, EC 4.2.1.3). Catalysed by aconitate hydratase 2 / 2-methylisocitrate dehydratase: BSK21_05995.
(3) Isocitrate => 2-Oxoglutarate. Isocitrate + NADP+ <=> Oxalosuccinate + NADPH + H+ (R01899, EC 1.1.1.42). Catalysed by isocitrate dehydrogenase: BSK21_03165, BSK21_06095. Then: Oxalosuccinate <=> 2-Oxoglutarate + CO2 (R00268, EC 1.1.1.42). Catalysed by isocitrate dehydrogenase: BSK21_03165, BSK21_06095. Alternatively: Isocitrate + NADP+ <=> 2-Oxoglutarate + CO2 + NADPH + H+ (R00267, EC 1.1.1.42). Catalysed by isocitrate dehydrogenase: BSK21_03165, BSK21_06095.
(4) 2-Oxoglutarate + Enzyme N6-(lipoyl)lysine => [Dihydrolipoyllysine-residue succinyltransferase] S-succinyldihydrolipoyllysine. 2-Oxoglutarate + Thiamin diphosphate <=> 3-Carboxy-1-hydroxypropyl-ThPP + CO2 (R00621, EC 1.2.4.2). Catalysed by 2-oxoglutarate dehydrogenase E1 component: BSK21_11470. Then: 3-Carboxy-1-hydroxypropyl-ThPP + Enzyme N6-(lipoyl)lysine <=> [Dihydrolipoyllysine-residue succinyltransferase] S-succinyldihydrolipoyllysine + Thiamin diphosphate (R03316, EC 1.2.4.2). Catalysed by 2-oxoglutarate dehydrogenase E1 component: BSK21_11470. Alternatively: 2-Oxoglutarate + Enzyme N6-(lipoyl)lysine <=> [Dihydrolipoyllysine-residue succinyltransferase] S-succinyldihydrolipoyllysine + CO2 (R01700, EC 1.2.4.2). Catalysed by 2-oxoglutarate dehydrogenase E1 component: BSK21_11470.
(5) [Dihydrolipoyllysine-residue succinyltransferase] S-succinyldihydrolipoyllysine => Succinyl-CoA + Enzyme N6-(dihydrolipoyl)lysine. Succinyl-CoA + Enzyme N6-(dihydrolipoyl)lysine <=> CoA + [Dihydrolipoyllysine-residue succinyltransferase] S-succinyldihydrolipoyllysine (R02570, EC 2.3.1.61). Catalysed by 2-oxoglutarate dehydrogenase E2 component (dihydrolipoamide succinyltransferase): BSK21_11475.
(6) Enzyme N6-(dihydrolipoyl)lysine => Enzyme N6-(lipoyl)lysine. Enzyme N6-(dihydrolipoyl)lysine + NAD+ <=> Enzyme N6-(lipoyl)lysine + NADH + H+ (R07618, EC 1.8.1.4). Catalysed by dihydrolipoyl dehydrogenase: BSK21_05030, BSK21_11485.
(7) Succinyl-CoA <=> Succinate. ATP + Succinate + CoA <=> ADP + Orthophosphate + Succinyl-CoA (R00405, EC 6.2.1.5). Catalysed by succinyl-CoA synthetase alpha subunit: BSK21_11460; succinyl-CoA synthetase beta subunit: BSK21_11455.
(8) Succinate <=> Fumarate. Quinone + Succinate <=> Hydroquinone + Fumarate (R02164, EC 1.3.5.1). Catalysed by succinate dehydrogenase flavoprotein subunit: BSK21_11410; succinate dehydrogenase iron-sulfur subunit: BSK21_11390; succinate dehydrogenase cytochrome b subunit: BSK21_11420; succinate dehydrogenase membrane anchor subunit: BSK21_11415.
(9) Fumarate <=> (S)-Malate. (S)-Malate <=> Fumarate + H2O (R01082, EC 4.2.1.2). Catalysed by fumarate hydratase, class II: BSK21_07175.
(10) (S)-Malate <=> Oxaloacetate. (S)-Malate + NAD+ <=> Oxaloacetate + NADH + H+ (R00342, EC 1.1.1.37). Catalysed by malate dehydrogenase: BSK21_11450.

Entner-Doudoroff pathway, glucose-6P => glyceraldehyde-3P + pyruvate (module M00008, complete in this genome):
(1) beta-D-Glucose 6-phosphate => D-Glucono-1,5-lactone 6-phosphate. Reaction R02736 (BSK21_06235), as in step 1 of module M00004.
(2) D-Glucono-1,5-lactone 6-phosphate => 6-Phospho-D-gluconate. Reaction R02035 (BSK21_06240), as in step 2 of module M00004.
(3) 6-Phospho-D-gluconate => 2-Dehydro-3-deoxy-6-phospho-D-gluconate. 6-Phospho-D-gluconate <=> 2-Dehydro-3-deoxy-6-phospho-D-gluconate + H2O (R02036, EC 4.2.1.12). Catalysed by phosphogluconate dehydratase: BSK21_05305.
(4) 2-Dehydro-3-deoxy-6-phospho-D-gluconate <=> D-Glyceraldehyde 3-phosphate + Pyruvate (R05605, EC 4.1.2.14). Catalysed by 2-dehydro-3-deoxyphosphogluconate aldolase / (4S)-4-hydroxy-2-oxoglutarate aldolase: BSK21_05300.

Glycine cleavage system (module M00621, complete in this genome):
(1) Glycine + Lipoylprotein <=> [Protein]-S8-aminomethyldihydrolipoyllysine + CO2 (R03425, EC 1.4.4.2). Catalysed by glycine cleavage system P protein (glycine dehydrogenase): BSK21_10410.
(2) [Protein]-S8-aminomethyldihydrolipoyllysine + Tetrahydrofolate <=> Dihydrolipoylprotein + 5,10-Methylenetetrahydrofolate + Ammonia (R04125, EC 2.1.2.10). Catalysed by glycine cleavage system T protein (aminomethyltransferase): gcvT (BSK21_10420).
(3) Dihydrolipoylprotein => Lipoylprotein. Dihydrolipoylprotein + NAD+ <=> Lipoylprotein + NADH + H+ (R03815, EC 1.8.1.4). Catalysed by dihydrolipoyl dehydrogenase: BSK21_05030, BSK21_11485.
(4) From the substrate of step 2: Glycine + Tetrahydrofolate => Ammonia + 5,10-Methylenetetrahydrofolate. Glycine + Tetrahydrofolate + NAD+ <=> 5,10-Methylenetetrahydrofolate + Ammonia + CO2 + NADH + H+ (R01221, EC 1.4.1.27). Catalysed by glycine cleavage system P protein (glycine dehydrogenase): BSK21_10410; dihydrolipoyl dehydrogenase: BSK21_05030, BSK21_11485; glycine cleavage system T protein (aminomethyltransferase): gcvT; glycine cleavage system H protein: BSK21_10415.

Serine biosynthesis, glycerate-3P => serine (module M00020, complete in this genome):
(1) 3-Phospho-D-glycerate => 3-Phosphonooxypyruvate. 3-Phospho-D-glycerate + NAD+ <=> 3-Phosphonooxypyruvate + NADH + H+ (R01513, EC 1.1.1.95). Catalysed by D-3-phosphoglycerate dehydrogenase / 2-oxoglutarate reductase: BSK21_05705, BSK21_13140.
(2) 3-Phosphonooxypyruvate => O-Phospho-L-serine. O-Phospho-L-serine + 2-Oxoglutarate <=> 3-Phosphonooxypyruvate + L-Glutamate (R04173, EC 2.6.1.52). Catalysed by phosphoserine aminotransferase: BSK21_13135.
(3) O-Phospho-L-serine => L-Serine. O-Phospho-L-serine + H2O <=> L-Serine + Orthophosphate (R00582, EC 3.1.3.3). Catalysed by phosphoserine phosphatase: BSK21_13130.

Cysteine biosynthesis, serine => cysteine (module M00021, complete in this genome):
(1) L-Serine => O-Acetyl-L-serine. L-Serine + Acetyl-CoA <=> O-Acetyl-L-serine + CoA (R00586, EC 2.3.1.30). Catalysed by serine O-acetyltransferase: BSK21_07670.
(2) O-Acetyl-L-serine + Hydrogen sulfide => L-Cysteine. O-Acetyl-L-serine + Hydrogen sulfide <=> L-Cysteine + Acetate (R00897, EC 2.5.1.47). Catalysed by cysteine synthase: BSK21_07125.

Phosphate acetyltransferase-acetate kinase pathway, acetyl-CoA => acetate (module M00579, complete in this genome):
(1) Acetyl-CoA <=> Acetyl phosphate. Acetyl-CoA + Orthophosphate <=> CoA + Acetyl phosphate (R00230, EC 2.3.1.8). Catalysed by phosphate acetyltransferase: BSK21_12430.
(2) Acetyl phosphate <=> Acetate. ATP + Acetate <=> ADP + Acetyl phosphate (R00315, EC 2.7.2.1). Catalysed by acetate kinase: BSK21_01710.

CAM (Crassulacean acid metabolism), light (module M00169, complete in this genome):
(1) (S)-Malate <=> Pyruvate + CO2. (S)-Malate + NADP+ <=> Pyruvate + CO2 + NADPH + H+ (R00216, EC 1.1.1.40). Catalysed by malate dehydrogenase (oxaloacetate-decarboxylating)(NADP+): BSK21_04000, BSK21_14120.
(2) Pyruvate => Phosphoenolpyruvate. ATP + Pyruvate + Orthophosphate <=> AMP + Phosphoenolpyruvate + Diphosphate (R00206, EC 2.7.9.1). Catalysed by pyruvate, orthophosphate dikinase: BSK21_09805.

Reductive pentose phosphate cycle (Calvin cycle) (module M00165, partly present):
(1) CO2 + D-Ribulose 1,5-bisphosphate => 3-Phospho-D-glycerate. Reaction R00024. No gene is listed for this step.
(2) 3-Phospho-D-glycerate <=> 3-Phospho-D-glyceroyl phosphate. Reaction R01512 (BSK21_07630), as in step 7 of module M00001.
(3) 3-Phospho-D-glyceroyl phosphate <=> D-Glyceraldehyde 3-phosphate. Reaction R01061 (BSK21_07610, BSK21_07615), as in step 6 of module M00001.
(4) D-Glyceraldehyde 3-phosphate <=> Glycerone phosphate. Reaction R01015 (BSK21_05555), as in step 5 of module M00001.
(5) D-Glyceraldehyde 3-phosphate + Glycerone phosphate <=> D-Fructose 1,6-bisphosphate. Reaction R01068 (BSK21_07635, BSK21_15000), as in step 4 of module M00001.
(6) D-Fructose 1,6-bisphosphate => D-Fructose 6-phosphate. D-Fructose 1,6-bisphosphate + H2O <=> D-Fructose 6-phosphate + Orthophosphate (R00762, EC 3.1.3.11). Catalysed by fructose-1,6-bisphosphatase I: BSK21_15385; fructose-1,6-bisphosphatase II / sedoheptulose-1,7-bisphosphatase: BSK21_10090.
(7) D-Fructose 6-phosphate + D-Glyceraldehyde 3-phosphate <=> D-Erythrose 4-phosphate + D-Xylulose 5-phosphate. Reaction R01067 (BSK21_07600, BSK21_15615), as in step 8 of module M00004.
(8) D-Erythrose 4-phosphate + Glycerone phosphate => Sedoheptulose 1,7-bisphosphate. Sedoheptulose 1,7-bisphosphate <=> Glycerone phosphate + D-Erythrose 4-phosphate (R01829, EC 4.1.2.13). Catalysed by fructose-bisphosphate aldolase, class I: BSK21_07635; fructose-bisphosphate aldolase, class II: BSK21_15000.
(9) From the product of step 7: D-Erythrose 4-phosphate + D-Fructose 6-phosphate <=> Sedoheptulose 7-phosphate + D-Glyceraldehyde 3-phosphate. Reaction R08575 (BSK21_08810, BSK21_15620), as in step 7 of module M00004.
(10) From the product of step 8: Sedoheptulose 1,7-bisphosphate => Sedoheptulose 7-phosphate. Sedoheptulose 1,7-bisphosphate + H2O <=> Sedoheptulose 7-phosphate + Orthophosphate (R01845, EC 3.1.3.11, 3.1.3.37). Catalysed by fructose-1,6-bisphosphatase II / sedoheptulose-1,7-bisphosphatase: BSK21_10090.
(11) Sedoheptulose 7-phosphate + D-Glyceraldehyde 3-phosphate <=> D-Ribose 5-phosphate + D-Xylulose 5-phosphate. Reaction R01641 (BSK21_07600, BSK21_15615), as in step 6 of module M00004.
(12) D-Ribose 5-phosphate <=> D-Ribulose 5-phosphate. Reaction R01056 (BSK21_02775, BSK21_07455), as in step 5 of module M00004.
(13) From the product of step 11: D-Xylulose 5-phosphate <=> D-Ribulose 5-phosphate. Reaction R01529 (BSK21_03005), as in step 4 of module M00004.
(14) D-Ribulose 5-phosphate => D-Ribulose 1,5-bisphosphate. Reaction R01523. No gene is listed for this step.

3-Hydroxypropionate bi-cycle (module M00376, partly present):
(1) Acetyl-CoA => Malonyl-CoA. ATP + Acetyl-CoA + HCO3- <=> ADP + Orthophosphate + Malonyl-CoA (R00742, EC 6.4.1.2). Catalysed by acetyl-CoA carboxylase, biotin carboxylase subunit: BSK21_03465; acetyl-CoA carboxylase carboxyl transferase subunit alpha: BSK21_02025; acetyl-CoA carboxylase carboxyl transferase subunit beta: BSK21_12835; acetyl-CoA carboxylase biotin carboxyl carrier protein: BSK21_03470.
(2) Malonyl-CoA => 3-Oxopropanoate. Reaction R00740. No gene is listed for this step.
(3) 3-Oxopropanoate => 3-Hydroxypropanoate. Reaction R09289. No gene is listed for this step.
(4) 3-Hydroxypropanoate => 3-Hydroxypropionyl-CoA. Reaction R09286. No gene is listed for this step.
(5) 3-Hydroxypropionyl-CoA => Propenoyl-CoA. 3-Hydroxypropionyl-CoA <=> Propenoyl-CoA + H2O (R03045, EC 4.2.1.17). Catalysed by 3-hydroxyacyl-CoA dehydrogenase / enoyl-CoA hydratase / 3-hydroxybutyryl-CoA epimerase: BSK21_04060.
(6) Propenoyl-CoA => Propanoyl-CoA. Reaction R00919. No gene is listed for this step.
(7) Propanoyl-CoA => (S)-Methylmalonyl-CoA. Reaction R01859 (BSK21_08375, BSK21_08400), as in step 12 of module M00373.
(8) (S)-Methylmalonyl-CoA => (R)-Methylmalonyl-CoA. Reaction R02765 (BSK21_12085), as in step 13 of module M00373.
(9) (R)-Methylmalonyl-CoA => Succinyl-CoA. Reaction R00833 (BSK21_08360), as in step 14 of module M00373.
(10) Succinyl-CoA <=> Succinate. Reaction R00406. No gene is listed for this step.
(11) Succinate <=> Fumarate. Reaction R02164 (BSK21_11410, BSK21_11390, BSK21_11420, BSK21_11415), as in step 8 of module M00009.
(12) Fumarate <=> (S)-Malate. Reaction R01082 (BSK21_07175), as in step 9 of module M00009.
(13) (S)-Malate <=> L-Malyl-CoA. Reaction R00406. No gene is listed for this step.
(14) L-Malyl-CoA <=> Acetyl-CoA + Glyoxylate. Reaction R00473 (BSK21_02035), as in step 10 of module M00373.
(15) From the product of step 6: Propanoyl-CoA <=> L-erythro-3-Methylmalyl-CoA. Reaction R00934 (BSK21_02035), as in step 9 of module M00373.
(16) L-erythro-3-Methylmalyl-CoA <=> 2-Methylfumaryl-CoA. Reaction R05076 (BSK21_11425), as in step 8 of module M00373.
(17) 2-Methylfumaryl-CoA => 3-Methylfumaryl-CoA. Reaction R09283. No gene is listed for this step.
(18) 3-Methylfumaryl-CoA => (3S)-Citramalyl-CoA. Reaction R09282. No gene is listed for this step.
(19) (3S)-Citramalyl-CoA <=> Acetyl-CoA + Pyruvate (R00237, EC 4.1.3.25). Catalysed by malyl-CoA/(S)-citramalyl-CoA lyase: BSK21_02035.

Reductive citrate cycle (Arnon-Buchanan cycle) (module M00173, partly present):
(1) Acetyl-CoA <=> Pyruvate. Reaction R01196 or R10866. No gene is listed for this step.
(2) Pyruvate => Phosphoenolpyruvate. ATP + Pyruvate + H2O <=> AMP + Phosphoenolpyruvate + Orthophosphate (R00199, EC 2.7.9.2). Catalysed by pyruvate, water dikinase: BSK21_00680, BSK21_00685. Alternatively: Reaction R00206 (BSK21_09805), as in step 2 of module M00169.
(3) Phosphoenolpyruvate => Oxaloacetate. Reaction R00345. No gene is listed for this step.
  Alternative to steps 2-3: Pyruvate => Oxaloacetate. ATP + Pyruvate + HCO3- <=> ADP + Orthophosphate + Oxaloacetate (R00344, EC 6.4.1.1). Catalysed by pyruvate carboxylase: BSK21_04190.
(4) Oxaloacetate <=> (S)-Malate. Reaction R00342 (BSK21_11450), as in step 10 of module M00009.
(5) (S)-Malate <=> Fumarate. Reaction R01082 (BSK21_07175), as in step 9 of module M00009.
(6) Fumarate <=> Succinate. Reaction R02164 (BSK21_11410, BSK21_11390, BSK21_11420, BSK21_11415), as in step 8 of module M00009.
(7) Succinate <=> Succinyl-CoA. Reaction R00405 (BSK21_11460, BSK21_11455), as in step 7 of module M00009.
(8) Succinyl-CoA <=> 2-Oxoglutarate. Reaction R01197. No gene is listed for this step.
(9) 2-Oxoglutarate <=> Isocitrate. Reaction R00267 (BSK21_03165, BSK21_06095), as in step 3 of module M00009.
(10) Isocitrate => cis-Aconitate. Reaction R01900 (BSK21_05995), as in step 2 of module M00009.
(11) cis-Aconitate => Citrate. Reaction R01325 (BSK21_05995), as in step 2 of module M00009.
(12) Citrate => (3S)-Citryl-CoA. Reaction R01322. No gene is listed for this step.
(13) (3S)-Citryl-CoA => Oxaloacetate + Acetyl-CoA. Reaction R00354. No gene is listed for this step.

Formaldehyde assimilation, serine pathway (module M00346, partly present):
(1) Glycine => L-Serine. 5,10-Methylenetetrahydrofolate + Glycine + H2O <=> Tetrahydrofolate + L-Serine (R00945, EC 2.1.2.1). Catalysed by glycine hydroxymethyltransferase: glyA (BSK21_03985).
(2) L-Serine => Hydroxypyruvate. L-Serine + Glyoxylate <=> Hydroxypyruvate + Glycine (R00588, EC 2.6.1.45). Catalysed by alanine-glyoxylate transaminase / serine-glyoxylate transaminase / serine-pyruvate transaminase: BSK21_03235.
(3) Hydroxypyruvate => D-Glycerate. Reaction R01388. No gene is listed for this step.
(4) D-Glycerate => 2-Phospho-D-glycerate. D-Glycerate + ATP <=> 2-Phospho-D-glycerate + ADP (R08572, EC 2.7.1.165). Catalysed by glycerate 2-kinase: BSK21_08135.
(5) 2-Phospho-D-glycerate <=> Phosphoenolpyruvate. Reaction R00658 (BSK21_06160), as in step 9 of module M00001.
(6) Phosphoenolpyruvate => Oxaloacetate. Reaction R00345. No gene is listed for this step.
(7) Oxaloacetate <=> (S)-Malate. Reaction R00342 (BSK21_11450), as in step 10 of module M00009.
(8) (S)-Malate => L-Malyl-CoA. Reaction R01256. No gene is listed for this step.
(9) L-Malyl-CoA <=> Glyoxylate. Reaction R00473 (BSK21_02035), as in step 10 of module M00373.
(10) Glyoxylate => Glycine. Reaction R00588 (BSK21_03235), as in step 2 of module M00346.

Further reactions:
  Crotonoyl-CoA <=> (S)-3-Hydroxybutanoyl-CoA. (S)-3-Hydroxybutanoyl-CoA <=> Crotonoyl-CoA + H2O (R03026, EC 4.2.1.150, 4.2.1.17). Catalysed by short-chain-enoyl-CoA hydratase: BSK21_14810; 3-hydroxyacyl-CoA dehydrogenase / enoyl-CoA hydratase / 3-hydroxybutyryl-CoA epimerase: BSK21_04060.
  (S)-3-Hydroxybutanoyl-CoA <=> Acetoacetyl-CoA. (S)-3-Hydroxybutanoyl-CoA + NAD+ <=> Acetoacetyl-CoA + NADH + H+ (R01975, EC 1.1.1.35). Catalysed by 3-hydroxyacyl-CoA dehydrogenase / enoyl-CoA hydratase / 3-hydroxybutyryl-CoA epimerase: BSK21_04060; 3-hydroxyacyl-CoA dehydrogenase: BSK21_03550.
  Glyoxylate + L-Glutamate => 2-Oxoglutarate + Glycine. Glycine + 2-Oxoglutarate <=> Glyoxylate + L-Glutamate (R00372, EC 2.6.1.44). Catalysed by alanine-glyoxylate transaminase / serine-glyoxylate transaminase / serine-pyruvate transaminase: BSK21_03235.
  Glyoxylate => Glycine. L-Alanine + Glyoxylate <=> Pyruvate + Glycine (R00369, EC 2.6.1.44). Catalysed by alanine-glyoxylate transaminase / serine-glyoxylate transaminase / serine-pyruvate transaminase: BSK21_03235.
  Acetate => Acetyl-CoA. ATP + Acetate + CoA <=> AMP + Diphosphate + Acetyl-CoA (R00235, EC 6.2.1.1). Catalysed by acetyl-CoA synthetase: BSK21_15280.
  Formate + Tetrahydrofolate => 10-Formyltetrahydrofolate. Tetrahydrofolate + Formate + ATP <=> ADP + Orthophosphate + 10-Formyltetrahydrofolate (R00943, EC 6.3.4.3). Catalysed by formate--tetrahydrofolate ligase: BSK21_03755.
  10-Formyltetrahydrofolate => 5,10-Methenyltetrahydrofolate. 5,10-Methenyltetrahydrofolate + H2O <=> 10-Formyltetrahydrofolate + H+ (R01655, EC 3.5.4.9). Catalysed by methylenetetrahydrofolate dehydrogenase (NADP+) / methenyltetrahydrofolate cyclohydrolase: BSK21_03760.
  5,10-Methenyltetrahydrofolate => 5,10-Methylenetetrahydrofolate. 5,10-Methylenetetrahydrofolate + NADP+ <=> 5,10-Methenyltetrahydrofolate + NADPH (R01220, EC 1.5.1.5). Catalysed by methylenetetrahydrofolate dehydrogenase (NADP+) / methenyltetrahydrofolate cyclohydrolase: BSK21_03760.
  5,10-Methylenetetrahydrofolate => 5-Methyltetrahydrofolate. 5-Methyltetrahydrofolate + NAD+ <=> 5,10-Methylenetetrahydrofolate + NADH + H+ (R07168, EC 1.5.1.54). Catalysed by methylenetetrahydrofolate reductase (NADH): BSK21_03275, BSK21_06845.
  3-Oxopropanoate => Acetyl-CoA. 3-Oxopropanoate + CoA + NAD+ <=> Acetyl-CoA + CO2 + NADH + H+ (R00705, EC 1.2.1.18, 1.2.1.27). Catalysed by malonate-semialdehyde dehydrogenase (acetylating) / methylmalonate-semialdehyde dehydrogenase: BSK21_05065.
  3-Oxopropanoate => Acetyl-CoA. 3-Oxopropanoate + CoA + NADP+ <=> Acetyl-CoA + CO2 + NADPH + H+ (R00706, EC 1.2.1.18). Catalysed by malonate-semialdehyde dehydrogenase (acetylating) / methylmalonate-semialdehyde dehydrogenase: BSK21_05065.
  Trimethylamine => 2-(Methylthio)ethanesulfonate. Trimethylamine + Coenzyme M <=> 2-(Methylthio)ethanesulfonate + Dimethylamine (R09124, EC 2.1.1.250). Catalysed by trimethylamine---corrinoid protein Co-methyltransferase: BSK21_06660.
  Oxaloacetate => Phosphoenolpyruvate. ATP + Oxaloacetate <=> ADP + Phosphoenolpyruvate + CO2 (R00341, EC 4.1.1.49). Catalysed by phosphoenolpyruvate carboxykinase (ATP): BSK21_01030.
  D-Ribose 5-phosphate <=> 5-Phospho-alpha-D-ribose 1-diphosphate. ATP + D-Ribose 5-phosphate <=> AMP + 5-Phospho-alpha-D-ribose 1-diphosphate (R01049, EC 2.7.6.1). Catalysed by ribose-phosphate pyrophosphokinase: BSK21_10605.
  (Z)-But-2-ene-1,2,3-tricarboxylate <=> (2S,3R)-3-Hydroxybutane-1,2,3-tricarboxylate. (2S,3R)-3-Hydroxybutane-1,2,3-tricarboxylate <=> (Z)-But-2-ene-1,2,3-tricarboxylate + H2O (R04425, EC 4.2.1.99). Catalysed by aconitate hydratase 2 / 2-methylisocitrate dehydratase: BSK21_05995.
  (S)-Malate <=> Acetyl-CoA + Glyoxylate. (S)-Malate + CoA <=> Acetyl-CoA + H2O + Glyoxylate (R00472, EC 2.3.3.9). Catalysed by malate synthase: BSK21_03925.
  Pyruvate => Acetyl-CoA. Pyruvate + CoA + NAD+ <=> Acetyl-CoA + CO2 + NADH + H+ (R00209, EC 1.2.1.104). Catalysed by pyruvate dehydrogenase E1 component subunit alpha: BSK21_07645; pyruvate dehydrogenase E1 component subunit beta: BSK21_07650; dihydrolipoyl dehydrogenase: BSK21_05030, BSK21_11485; pyruvate dehydrogenase E2 component (dihydrolipoyllysine-residue acetyltransferase): BSK21_07655.
  (S)-3-Hydroxybutanoyl-CoA <=> Acetoacetyl-CoA. (S)-3-Hydroxybutanoyl-CoA + NADP+ <=> Acetoacetyl-CoA + NADPH + H+ (R01976, EC 1.1.1.157). Catalysed by 3-hydroxybutyryl-CoA dehydrogenase: BSK21_01055.
  2-Oxoglutarate => Succinyl-CoA. 2-Oxoglutarate + CoA + NAD+ <=> Succinyl-CoA + CO2 + NADH + H+ (R08549, EC 1.2.1.105). Catalysed by 2-oxoglutarate dehydrogenase E1 component: BSK21_11470; dihydrolipoyl dehydrogenase: BSK21_05030, BSK21_11485; 2-oxoglutarate dehydrogenase E2 component (dihydrolipoamide succinyltransferase): BSK21_11475.
  alpha-D-Glucose 6-phosphate <=> beta-D-Fructose 6-phosphate (R02740, EC 5.3.1.9). Catalysed by glucose-6-phosphate isomerase: BSK21_06245.
  L-Serine => Ammonia + Pyruvate. L-Serine <=> Pyruvate + Ammonia (R00220, EC 4.3.1.17). Catalysed by L-serine dehydratase: BSK21_02765.
  Formate => CO2. Formate + NAD+ <=> H+ + CO2 + NADH (R00519, EC 1.17.1.9). Catalysed by formate dehydrogenase major subunit: BSK21_02375; formate dehydrogenase iron-sulfur subunit: BSK21_02370; formate dehydrogenase subunit delta: BSK21_02385; formate dehydrogenase subunit gamma: BSK21_02365.
  Dimethylamine => Methylamine. Dimethylamine + H2O + Electron-transferring flavoprotein <=> Methylamine + Formaldehyde + Reduced electron-transferring flavoprotein (R01588, EC 1.5.8.1). Catalysed by dimethylamine/trimethylamine dehydrogenase: BSK21_05955.
  Trimethylamine => Dimethylamine. Trimethylamine + H2O + Electron-transferring flavoprotein <=> Dimethylamine + Formaldehyde + Reduced electron-transferring flavoprotein (R02511, EC 1.5.8.2). Catalysed by dimethylamine/trimethylamine dehydrogenase: BSK21_05955.
  Formaldehyde => Formate. S-Formylglutathione + H2O <=> Formate + Glutathione (R00527, EC 3.1.2.12). Catalysed by S-formylglutathione hydrolase: BSK21_12880.
  Formaldehyde => Formate. S-(Hydroxymethyl)glutathione + NAD+ <=> S-Formylglutathione + NADH + H+ (R06983, EC 1.1.1.284). Catalysed by S-(hydroxymethyl)glutathione dehydrogenase / alcohol dehydrogenase: BSK21_13035.

Modules complete in this genome:
  Serine biosynthesis, glycerate-3P => serine (M00020)
  Cysteine biosynthesis, serine => cysteine (M00021)
  Citrate cycle, first carbon oxidation, oxaloacetate => 2-oxoglutarate (M00010)
  Citrate cycle, second carbon oxidation, 2-oxoglutarate => oxaloacetate (M00011)
  Glycolysis, core module involving three-carbon compounds (M00002)
  Pentose phosphate pathway (Pentose phosphate cycle) (M00004)
  PRPP biosynthesis, ribose-5P => PRPP (M00005)
  Pentose phosphate pathway, oxidative phase, glucose-6P => ribulose-5P (M00006)
  Glycolysis (Embden-Meyerhof pathway), glucose => pyruvate (M00001)
  Pentose phosphate pathway, non-oxidative phase, fructose-6P => ribose-5P (M00007)
  Entner-Doudoroff pathway, glucose-6P => glyceraldehyde-3P + pyruvate (M00008)
  Citrate cycle (TCA cycle, Krebs cycle) (M00009)
  Ethylmalonyl pathway (M00373)
  Propanoyl-CoA metabolism, propanoyl-CoA => succinyl-CoA (M00741)
  Glycine cleavage system (M00621)
  Phosphate acetyltransferase-acetate kinase pathway, acetyl-CoA => acetate (M00579)
  Pyruvate oxidation, pyruvate => acetyl-CoA (M00307)
  CAM (Crassulacean acid metabolism), light (M00169)
